Pathway: Benzoate degradation - Shewanella baltica OS185
KEGG pathway sbm00362
Organism: Shewanella baltica OS185 (Prokaryotes > Bacteria > other Gammaproteobacteria > Shewanella)
Derived from the reference map by orthology, which does not show that the pathway is active here.
Class: Metabolism > Xenobiotics biodegradation and metabolism

## Reactions
* Cyclohexane-1-carboxylate => trans-4-Hydroxycyclohexanecarboxylate. Cyclohexane-1-carboxylate + 2 Reduced ferredoxin + Oxygen + 2 H+ <=> trans-4-Hydroxycyclohexanecarboxylate + 2 Oxidized ferredoxin + H2O (R13327, EC 1.14.15.40). Catalysed by ferredoxin, 2Fe-2S: Shew185_2381.
* 3-Oxoadipyl-CoA => Succinyl-CoA + Acetyl-CoA. Succinyl-CoA + Acetyl-CoA <=> CoA + 3-Oxoadipyl-CoA (R00829, EC 2.3.1.16). Catalysed by acetyl-CoA acyltransferase: Shew185_0015, Shew185_2781.
* 2-Carboxy-2,5-dihydro-5-oxofuran-2-acetate <=> 2-Oxo-2,3-dihydrofuran-5-acetate. 2-Carboxy-2,5-dihydro-5-oxofuran-2-acetate <=> 2-Oxo-2,3-dihydrofuran-5-acetate + CO2 (R03470, EC 4.1.1.44). Catalysed by 4-carboxymuconolactone decarboxylase: Shew185_0083.
* 3-Hydroxypimeloyl-CoA => 3-Oxopimeloyl-CoA. 3-Hydroxypimeloyl-CoA + NAD+ <=> 3-Oxopimeloyl-CoA + NADH + H+ (R05305, EC 1.1.1.35). Catalysed by 3-hydroxyacyl-CoA dehydrogenase / enoyl-CoA hydratase / 3-hydroxybutyryl-CoA epimerase: Shew185_2780; 3-hydroxyacyl-CoA dehydrogenase / enoyl-CoA hydratase / 3-hydroxybutyryl-CoA epimerase / enoyl-CoA isomerase: Shew185_0016.
* 3-Oxopimeloyl-CoA => Glutaryl-CoA. 3-Oxopimeloyl-CoA + CoA <=> Glutaryl-CoA + Acetyl-CoA (R05586, EC 2.3.1.16). Catalysed by acetyl-CoA acyltransferase: Shew185_0015, Shew185_2781.
* Crotonoyl-CoA => (S)-3-Hydroxybutanoyl-CoA. (S)-3-Hydroxybutanoyl-CoA <=> Crotonoyl-CoA + H2O (R03026, EC 4.2.1.17). Catalysed by 3-hydroxyacyl-CoA dehydrogenase / enoyl-CoA hydratase / 3-hydroxybutyryl-CoA epimerase: Shew185_2780; 3-hydroxyacyl-CoA dehydrogenase / enoyl-CoA hydratase / 3-hydroxybutyryl-CoA epimerase / enoyl-CoA isomerase: Shew185_0016.
* Acetoacetyl-CoA => Acetyl-CoA. 2 Acetyl-CoA <=> CoA + Acetoacetyl-CoA (R00238, EC 2.3.1.16, 2.3.1.9). Catalysed by acetyl-CoA C-acetyltransferase: Shew185_1489; acetyl-CoA acyltransferase: Shew185_0015, Shew185_2781.
* Glutaconyl-1-CoA => Crotonoyl-CoA. Glutaconyl-1-CoA <=> Crotonoyl-CoA + CO2 (R03028, EC 1.3.8.6, 7.2.4.5). Catalysed by carboxybiotin decarboxylase: Shew185_1093.
